One subsystem of 2702.108 (emmamglass/bacterialvaginosis_interactions), a genome-scale metabolic model of Gardnerella vaginalis: 8 reactions and 9 genes.
The model file names no subsystems; reactions are grouped by the subsystem or pathway that their identifiers have in BiGG, VMH, KEGG or MetaCyc, so a group may be only a fragment of its pathway.
Identifiers like sth:STH483 are KEGG genes, often of other species, which seem to stand in for this genome's matching genes.

1. Coproporphyrinogen-Iii:S-Adenosyl-L-Methionine Oxidoreductase(Decarboxylating), EC 1.3.98.3, 1.3.99.22
   2 S-Adenosyl-L-methionine + CoproporphyrinogenIII ⇌ ProtoporphyrinogenIX + 2 5'-Deoxyadenosine + 2 CO2 + 2 L-Methionine  (cytosol)
   Genes: sth:STH483

2. Protoporphyrinogen Oxidase, EC 1.3.3.4
   3 O2 + ProtoporphyrinogenIX ⇌ 3 H2O2 + Protoporphyrin  (cytosol)

3. Magnesium-protoporphyrin IX chelatase, EC 6.6.1.1
   Mg + Protoporphyrin + H2O + ATP ⇌ Mg-protoporphyrin IX + ADP + Phosphate + 3 H+  (cytosol)
   Genes: ssan:NX02_18490 or mka:MK0192

4. alpha-ribazole 5-phosphate phosphatase, EC 3.1.3.73
   alpha-Ribazole 5'-phosphate + H2O → alpha-Ribazole + Phosphate  (cytosol)
   Genes: cjk:jk0669

5. Anaerobic Cobalt Chelatase, EC 4.99.1.3
   Co2+ + Sirohydrochlorin ⇌ Cobalt-precorrin 2 + 2 H+  (cytosol)
   Genes: kal:KALB_1452

6. S-Adenosyl-L-Methionine:Cobalt-Precorrin-5B (C1)-Methyltransferase, EC 2.1.1.195
   Cobalt-precorrin 5B + S-Adenosyl-L-methionine ⇌ S-Adenosyl-homocysteine + Cobalt-precorrin 6 + H+  (cytosol)
   Genes: pth:PTH_0951 or fpra:CG447_11805

7. (S)-4-Amino-5-oxopentanoate 4,5-aminomutase, EC 5.4.3.8
   L-Glutamate1-semialdehyde ⇌ 5-Aminolevulinate  (cytosol)
   Genes: ckp:ckrop_1905

8. adenosylcobyric acid synthase (glutamine-hydrolysing), EC 6.3.5.10
   Adenosyl cobyrinate diamide + 4 H2O + 4 ATP + 4 L-Glutamine ⇌ Adenosylcobyric acid + 4 ADP + 4 Phosphate + 4 L-Glutamate + 4 H+  (cytosol)
   Genes: lgn:ABM34_00760

Genes: ssan:NX02_18490, mka:MK0192, sth:STH483, cjk:jk0669, kal:KALB_1452, pth:PTH_0951, fpra:CG447_11805, ckp:ckrop_1905, lgn:ABM34_00760

Subsystem: Porphyrin and chlorophyll metabolism